One subsystem of iAF1260b (zakandrewking/Theseus), a genome-scale metabolic model of Escherichia coli str. K-12 substr. MG1655: 10 reactions and 13 genes.

reaction | equation | compartment | EC | gene rule | PMID
glucose 6 phosphate dehydrogenase | NADP+ + D Glucose 6 phosphate <=> 6 phospho D glucono 1 5 lactone + H + Nicotinamide adenine dinucleotide phosphate reduced | cytosol | 1.1.1.363, 1.1.1.49 | zwf [b1852] | -
6 phosphogluconolactonase | 6 phospho D glucono 1 5 lactone + H2O => 6 Phospho D gluconate + H | cytosol | 3.1.1.31 | pgl [b0767] | -
6 phosphogluconate dehydratase | 6 Phospho D gluconate => 2 Dehydro 3 deoxy D gluconate 6 phosphate + H2O | cytosol | 4.2.1.12 | edd [b1851] | -
2 dehydro 3 deoxy phosphogluconate aldolase | 2 Dehydro 3 deoxy D gluconate 6 phosphate => Glyceraldehyde 3 phosphate + Pyruvate | cytosol | 4.1.2.14, 4.1.2.55 | eda [b1850] | -
transaldolase | Glyceraldehyde 3 phosphate + Sedoheptulose 7 phosphate <=> D Erythrose 4 phosphate + D Fructose 6 phosphate | cytosol | 2.2.1.2 | talA [b2464] or talB [b0008] | -
transketolase | D Xylulose 5 phosphate + D Erythrose 4 phosphate <=> Glyceraldehyde 3 phosphate + D Fructose 6 phosphate | cytosol | 2.2.1.1 | tktA [b2935] or tktB [b2465] | -
transketolase | D Xylulose 5 phosphate + alpha D Ribose 5 phosphate <=> Glyceraldehyde 3 phosphate + Sedoheptulose 7 phosphate | cytosol | 2.2.1.1 | tktA [b2935] or tktB [b2465] | -
phosphogluconate dehydrogenase | NADP+ + 6 Phospho D gluconate => Nicotinamide adenine dinucleotide phosphate reduced + CO2 + D Ribulose 5 phosphate | cytosol | 1.1.1.351, 1.1.1.44 | gnd [b2029] | -
ribulose 5 phosphate 3 epimerase | D Ribulose 5 phosphate <=> D Xylulose 5 phosphate | cytosol | 5.1.3.1 | rpe [b3386] or sgcE [b4301] | -
ribose 5 phosphate isomerase | alpha D Ribose 5 phosphate <=> D Ribulose 5 phosphate | cytosol | 5.3.1.6 | rpiA [b2914] or rpiB [b4090] | -

Subsystem: Pentose Phosphate Pathway